# 2-Oxocarboxylic acid metabolism - Listeria monocytogenes L99 (serotype 4a)
KEGG pathway lml01210
Organism: Listeria monocytogenes L99 (serotype 4a) (Prokaryotes > Bacteria > Bacilli > Listeria)
Projected from a reference pathway through KEGG orthologs, so not all of it need apply to this organism.
Class: Pathway map

2-Oxocarboxylic acids, also called 2-oxo acids and alpha-keto acids, are the most elementary set of metabolites that includes pyruvate (2-oxopropanoate), 2-oxobutanoate, oxaloacetate (2-oxosuccinate) and 2-oxoglutarate. This diagram illustrates the architecture of chain extension and modification reaction modules for 2-oxocarboxylic acids. The chain extension module RM001 is a tricarboxylic pathway where acetyl-CoA derived carbon is used to extend the chain length by one. The chain modification modules RM002 (including RM032) and RM033, together with a reductive amination step (RC00006 or RC00036), generate basic and branched-chain amino acids, respectively. The modification module RM030 is used in the biosynthesis of glucosinolates, a class of plant secondary metabolites, for conversion to oxime followed by addition of thio-glucose moiety. Furthermore, the chain extension from 2-oxoadipate to 2-oxosuberate is followed by coenzyme B biosynthesis in methonogenic archaea.

Valine/isoleucine biosynthesis, pyruvate => valine / 2-oxobutanoate => isoleucine (module M00019, complete in this genome)
1) Pyruvate => (S)-2-Acetolactate. (S)-2-Acetolactate + CO2 <=> 2 Pyruvate (R00226, EC 2.2.1.6). Catalysed by acetolactate synthase I/II/III large subunit: ilvB (lmo4a_2035), alsS (lmo4a_2057); acetolactate synthase I/III small subunit: ilvN (lmo4a_2036).
2) (S)-2-Acetolactate <=> 3-Hydroxy-3-methyl-2-oxobutanoic acid (R05071, EC 1.1.1.86). Catalysed by ketol-acid reductoisomerase: ilvC (lmo4a_2037).
3) 3-Hydroxy-3-methyl-2-oxobutanoic acid => (R)-2,3-Dihydroxy-3-methylbutanoate. (R)-2,3-Dihydroxy-3-methylbutanoate + NADP+ <=> 3-Hydroxy-3-methyl-2-oxobutanoic acid + NADPH + H+ (R04440, EC 1.1.1.86). Catalysed by ketol-acid reductoisomerase: ilvC.
  Alternative to steps 2-3: (S)-2-Acetolactate => (R)-2,3-Dihydroxy-3-methylbutanoate. (R)-2,3-Dihydroxy-3-methylbutanoate + NADP+ <=> (S)-2-Acetolactate + NADPH + H+ (R04439, EC 1.1.1.86). Catalysed by ketol-acid reductoisomerase: ilvC.
4) (R)-2,3-Dihydroxy-3-methylbutanoate => 3-Methyl-2-oxobutanoic acid. (R)-2,3-Dihydroxy-3-methylbutanoate <=> 3-Methyl-2-oxobutanoic acid + H2O (R04441, EC 4.2.1.9). Catalysed by dihydroxy-acid dehydratase: ilvD (lmo4a_2034).
5) 3-Methyl-2-oxobutanoic acid <=> L-Valine. L-Valine + 2-Oxoglutarate <=> 3-Methyl-2-oxobutanoic acid + L-Glutamate (R01214, EC 2.6.1.42). Catalysed by branched-chain amino acid aminotransferase: ilvE (lmo4a_0994).
6) New starting compound: 2-Oxobutanoate => (S)-2-Aceto-2-hydroxybutanoate. Pyruvate + 2-Oxobutanoate <=> (S)-2-Aceto-2-hydroxybutanoate + CO2 (R08648, EC 2.2.1.6). Catalysed by acetolactate synthase I/II/III large subunit: ilvB, alsS; acetolactate synthase I/III small subunit: ilvN.
7) (S)-2-Aceto-2-hydroxybutanoate <=> (R)-3-Hydroxy-3-methyl-2-oxopentanoate (R05069, EC 1.1.1.86). Catalysed by ketol-acid reductoisomerase: ilvC.
8) (R)-3-Hydroxy-3-methyl-2-oxopentanoate => (R)-2,3-Dihydroxy-3-methylpentanoate. (R)-2,3-Dihydroxy-3-methylpentanoate + NADP+ <=> (R)-3-Hydroxy-3-methyl-2-oxopentanoate + NADPH + H+ (R05068, EC 1.1.1.86). Catalysed by ketol-acid reductoisomerase: ilvC.
9) (R)-2,3-Dihydroxy-3-methylpentanoate => (S)-3-Methyl-2-oxopentanoic acid. (R)-2,3-Dihydroxy-3-methylpentanoate <=> (S)-3-Methyl-2-oxopentanoic acid + H2O (R05070, EC 4.2.1.9). Catalysed by dihydroxy-acid dehydratase: ilvD.
10) (S)-3-Methyl-2-oxopentanoic acid <=> L-Isoleucine. L-Isoleucine + 2-Oxoglutarate <=> (S)-3-Methyl-2-oxopentanoic acid + L-Glutamate (R02199, EC 2.6.1.42). Catalysed by branched-chain amino acid aminotransferase: ilvE.

Citrate cycle, first carbon oxidation, oxaloacetate => 2-oxoglutarate (module M00010, complete in this genome)
1) Oxaloacetate + Acetyl-CoA => Citrate. Citrate + CoA <=> Acetyl-CoA + H2O + Oxaloacetate (R00351, EC 2.3.3.1, 2.3.3.5). Catalysed by citrate synthase: citZ (lmo4a_1623).
2) Citrate => Isocitrate. Citrate <=> cis-Aconitate + H2O (R01325, EC 4.2.1.3). Catalysed by aconitate hydratase: acnA (lmo4a_1701). Then: Isocitrate <=> cis-Aconitate + H2O (R01900, EC 4.2.1.3). Catalysed by aconitate hydratase: acnA. Alternatively: Citrate <=> Isocitrate (R01324, EC 4.2.1.3). Catalysed by aconitate hydratase: acnA.
3) Isocitrate => 2-Oxoglutarate. Isocitrate + NADP+ <=> Oxalosuccinate + NADPH + H+ (R01899, EC 1.1.1.42). Catalysed by isocitrate dehydrogenase: citC (lmo4a_1622). Then: Oxalosuccinate <=> 2-Oxoglutarate + CO2 (R00268, EC 1.1.1.42). Catalysed by isocitrate dehydrogenase: citC. Alternatively: Isocitrate + NADP+ <=> 2-Oxoglutarate + CO2 + NADPH + H+ (R00267, EC 1.1.1.42). Catalysed by isocitrate dehydrogenase: citC.

Ornithine biosynthesis, glutamate => ornithine (module M00028, complete in this genome)
1) L-Glutamate => N-Acetyl-L-glutamate. Acetyl-CoA + L-Glutamate <=> CoA + N-Acetyl-L-glutamate (R00259, EC 2.3.1.1). Catalysed by glutamate N-acetyltransferase / amino-acid N-acetyltransferase: argJ (lmo4a_1651).
2) N-Acetyl-L-glutamate => N-Acetyl-L-glutamate 5-phosphate. ATP + N-Acetyl-L-glutamate <=> ADP + N-Acetyl-L-glutamate 5-phosphate (R02649, EC 2.7.2.8). Catalysed by acetylglutamate kinase: argB (lmo4a_1650).
3) N-Acetyl-L-glutamate 5-phosphate => N-Acetyl-L-glutamate 5-semialdehyde. N-Acetyl-L-glutamate 5-semialdehyde + Orthophosphate + NADP+ <=> N-Acetyl-L-glutamate 5-phosphate + NADPH + H+ (R03443, EC 1.2.1.38). Catalysed by N-acetyl-gamma-glutamyl-phosphate reductase: argC (lmo4a_1652).
4) N-Acetyl-L-glutamate 5-semialdehyde => N-Acetylornithine. N-Acetylornithine + 2-Oxoglutarate <=> N-Acetyl-L-glutamate 5-semialdehyde + L-Glutamate (R02283, EC 2.6.1.11). Catalysed by acetylornithine/N-succinyldiaminopimelate aminotransferase: argD (lmo4a_1649).
5) N-Acetylornithine => L-Ornithine. N-Acetylornithine + L-Glutamate <=> L-Ornithine + N-Acetyl-L-glutamate (R02282, EC 2.3.1.35). Catalysed by glutamate N-acetyltransferase / amino-acid N-acetyltransferase: argJ.

Leucine biosynthesis, 2-oxoisovalerate => 2-oxoisocaproate (module M00432, complete in this genome)
1) 3-Methyl-2-oxobutanoic acid + Acetyl-CoA => alpha-Isopropylmalate. alpha-Isopropylmalate + CoA <=> Acetyl-CoA + 3-Methyl-2-oxobutanoic acid + H2O (R01213, EC 2.3.3.13). Catalysed by 2-isopropylmalate synthase: leuA (lmo4a_2038).
2) alpha-Isopropylmalate => (2R,3S)-3-Isopropylmalate. alpha-Isopropylmalate <=> 2-Isopropylmaleate + H2O (R03968, EC 4.2.1.33). Catalysed by 3-isopropylmalate/(R)-2-methylmalate dehydratase large subunit: leuC (lmo4a_2040); 3-isopropylmalate/(R)-2-methylmalate dehydratase small subunit: leuD (lmo4a_2041). Then: (2R,3S)-3-Isopropylmalate <=> 2-Isopropylmaleate + H2O (R04001, EC 4.2.1.33). Catalysed by 3-isopropylmalate/(R)-2-methylmalate dehydratase large subunit: leuC; 3-isopropylmalate/(R)-2-methylmalate dehydratase small subunit: leuD.
3) (2R,3S)-3-Isopropylmalate => 4-Methyl-2-oxopentanoate. (2R,3S)-3-Isopropylmalate + NAD+ <=> (2S)-2-Isopropyl-3-oxosuccinate + NADH + H+ (R04426, EC 1.1.1.85). Catalysed by 3-isopropylmalate dehydrogenase: leuB (lmo4a_2039). Then: 4-Methyl-2-oxopentanoate + CO2 <=> (2S)-2-Isopropyl-3-oxosuccinate (R01652). Non-enzymatic.

Pyruvate oxidation, pyruvate => acetyl-CoA (module M00307, complete in this genome)
1) Pyruvate + Thiamin diphosphate => 2-(alpha-Hydroxyethyl)thiamine diphosphate. Pyruvate + Thiamin diphosphate <=> 2-(alpha-Hydroxyethyl)thiamine diphosphate + CO2 (R00014, EC 1.2.4.1, 2.2.1.6). Catalysed by pyruvate dehydrogenase E1 component subunit alpha: pdhA (lmo4a_1061); pyruvate dehydrogenase E1 component subunit beta: pdhB (lmo4a_1062); acetolactate synthase I/II/III large subunit: ilvB, alsS; acetolactate synthase I/III small subunit: ilvN.
2) 2-(alpha-Hydroxyethyl)thiamine diphosphate + Enzyme N6-(lipoyl)lysine <=> [Dihydrolipoyllysine-residue acetyltransferase] S-acetyldihydrolipoyllysine + Thiamin diphosphate (R03270, EC 1.2.4.1). Catalysed by pyruvate dehydrogenase E1 component subunit alpha: pdhA; pyruvate dehydrogenase E1 component subunit beta: pdhB.
3) [Dihydrolipoyllysine-residue acetyltransferase] S-acetyldihydrolipoyllysine => Acetyl-CoA + Enzyme N6-(dihydrolipoyl)lysine. Acetyl-CoA + Enzyme N6-(dihydrolipoyl)lysine <=> CoA + [Dihydrolipoyllysine-residue acetyltransferase] S-acetyldihydrolipoyllysine (R02569, EC 2.3.1.12). Catalysed by pyruvate dehydrogenase E2 component (dihydrolipoyllysine-residue acetyltransferase): pdhC (lmo4a_1063).
  Alternative to steps 1-3: Pyruvate => Acetyl-CoA. Pyruvate + CoA + NAD+ <=> Acetyl-CoA + CO2 + NADH + H+ (R00209, EC 1.2.1.104). Catalysed by pyruvate dehydrogenase E1 component subunit alpha: pdhA; pyruvate dehydrogenase E1 component subunit beta: pdhB; dihydrolipoyl dehydrogenase: pdhD (lmo4a_1064), bfmBC (lmo4a_1428); pyruvate dehydrogenase E2 component (dihydrolipoyllysine-residue acetyltransferase): pdhC. Alternatively: 2 Reduced ferredoxin + Acetyl-CoA + CO2 + 2 H+ <=> 2 Oxidized ferredoxin + Pyruvate + CoA (R01196, EC 1.2.7.1). Catalysed by pyruvate-ferredoxin/flavodoxin oxidoreductase: lmo4a_0839. Alternatively: Pyruvate + CoA + Oxidized flavodoxin <=> Acetyl-CoA + CO2 + Reduced flavodoxin (R10866, EC 1.2.8.1). Catalysed by pyruvate-ferredoxin/flavodoxin oxidoreductase: lmo4a_0839.
4) Enzyme N6-(dihydrolipoyl)lysine => Enzyme N6-(lipoyl)lysine. Enzyme N6-(dihydrolipoyl)lysine + NAD+ <=> Enzyme N6-(lipoyl)lysine + NADH + H+ (R07618, EC 1.8.1.4). Catalysed by dihydrolipoyl dehydrogenase: pdhD, bfmBC.

Isoleucine biosynthesis, pyruvate => 2-oxobutanoate (module M00535, partly present)
1) Pyruvate => (R)-2-Methylmalate. Reaction R07399. No gene is listed for this step.
2) (R)-2-Methylmalate => 2-Methylmaleate. (R)-2-Methylmalate <=> 2-Methylmaleate + H2O (R03896, EC 4.2.1.35). Catalysed by 3-isopropylmalate/(R)-2-methylmalate dehydratase large subunit: leuC; 3-isopropylmalate/(R)-2-methylmalate dehydratase small subunit: leuD.
3) 2-Methylmaleate => D-erythro-3-Methylmalate. 2-Methylmaleate + H2O <=> D-erythro-3-Methylmalate (R03898, EC 4.2.1.35). Catalysed by 3-isopropylmalate/(R)-2-methylmalate dehydratase large subunit: leuC; 3-isopropylmalate/(R)-2-methylmalate dehydratase small subunit: leuD.
4) D-erythro-3-Methylmalate => 2-Oxobutanoate. 2-Oxobutanoate + CO2 + NADH + H+ <=> D-erythro-3-Methylmalate + NAD+ (R00994, EC 1.1.1.85). Catalysed by 3-isopropylmalate dehydrogenase: leuB.

Further reactions
  L-Aspartate => 4-Phospho-L-aspartate. ATP + L-Aspartate <=> ADP + 4-Phospho-L-aspartate (R00480, EC 2.7.2.4). Catalysed by aspartate kinase: lmo4a_1215, dapG (lmo4a_1494), lmo4a_2377.
  4-Phospho-L-aspartate => L-Aspartate 4-semialdehyde. L-Aspartate 4-semialdehyde + Orthophosphate + NADP+ <=> 4-Phospho-L-aspartate + NADPH + H+ (R02291, EC 1.2.1.11). Catalysed by aspartate-semialdehyde dehydrogenase: asd (lmo4a_1495).
  Links 2-Oxoglutarate + L-Phenylalanine and L-Glutamate + Phenylpyruvate. L-Phenylalanine + 2-Oxoglutarate <=> Phenylpyruvate + L-Glutamate (R00694, EC 2.6.1.1). Catalysed by aspartate aminotransferase: aspB-1 (lmo4a_1954).
  Links 2-Oxoglutarate + L-Tyrosine and L-Glutamate + 3-(4-Hydroxyphenyl)pyruvate. L-Tyrosine + 2-Oxoglutarate <=> 3-(4-Hydroxyphenyl)pyruvate + L-Glutamate (R00734, EC 2.6.1.1). Catalysed by aspartate aminotransferase: aspB-1.
  2-Oxoglutarate => Succinyl-CoA. 2-Oxoglutarate + CoA + NAD+ <=> Succinyl-CoA + CO2 + NADH + H+ (R08549, EC 1.2.1.105). Catalysed by dihydrolipoyl dehydrogenase: pdhD, bfmBC.
  2-Oxoadipate => Glutaryl-CoA. 2-Oxoadipate + CoA + NAD+ <=> Glutaryl-CoA + CO2 + NADH + H+ (R01933, EC 1.2.1.-). Catalysed by dihydrolipoyl dehydrogenase: pdhD, bfmBC.
  (S)-2-Acetolactate => (R)-Acetoin. (S)-2-Acetolactate <=> (R)-Acetoin + CO2 (R02948, EC 4.1.1.5). Catalysed by acetolactate decarboxylase: lmo4a_2043.
  3-Methyl-2-oxobutanoic acid => 2-Methylpropanoyl-CoA. 3-Methyl-2-oxobutanoic acid + CoA + NAD+ <=> 2-Methylpropanoyl-CoA + CO2 + NADH + H+ (R01210, EC 1.2.1.25). Catalysed by 2-oxoisovalerate dehydrogenase E1 component subunit alpha: bfmBAA (lmo4a_1429); 2-oxoisovalerate dehydrogenase E1 component subunit beta: bfmBAB (lmo4a_1430); dihydrolipoyl dehydrogenase: pdhD, bfmBC; 2-oxoisovalerate dehydrogenase E2 component (dihydrolipoyl transacylase): bfmBB (lmo4a_1431).
  2-Oxobutanoate <=> (S)-2-Aminobutanoate. (S)-2-Aminobutanoate + 2-Oxoglutarate <=> 2-Oxobutanoate + L-Glutamate (R10991, EC 2.6.1.42). Catalysed by branched-chain amino acid aminotransferase: ilvE.
  (S)-3-Methyl-2-oxopentanoic acid => (S)-2-Methylbutanoyl-CoA. (S)-3-Methyl-2-oxopentanoic acid + CoA + NAD+ <=> (S)-2-Methylbutanoyl-CoA + CO2 + NADH + H+ (R03171, EC 1.2.1.25). Catalysed by 2-oxoisovalerate dehydrogenase E1 component subunit alpha: bfmBAA; 2-oxoisovalerate dehydrogenase E1 component subunit beta: bfmBAB; dihydrolipoyl dehydrogenase: pdhD, bfmBC; 2-oxoisovalerate dehydrogenase E2 component (dihydrolipoyl transacylase): bfmBB.
  Oxaloacetate <=> L-Aspartate. L-Aspartate + 2-Oxoglutarate <=> Oxaloacetate + L-Glutamate (R00355, EC 2.6.1.1). Catalysed by aspartate aminotransferase: aspB-1.
  alpha-Isopropylmalate => (2R,3S)-3-Isopropylmalate. (2R,3S)-3-Isopropylmalate <=> alpha-Isopropylmalate (R10170, EC 4.2.1.33). Catalysed by 3-isopropylmalate/(R)-2-methylmalate dehydratase large subunit: leuC; 3-isopropylmalate/(R)-2-methylmalate dehydratase small subunit: leuD.
  (2R,3S)-3-Isopropylmalate => 4-Methyl-2-oxopentanoate. (2R,3S)-3-Isopropylmalate + NAD+ <=> 4-Methyl-2-oxopentanoate + CO2 + NADH + H+ (R10052, EC 1.1.1.85). Catalysed by 3-isopropylmalate dehydrogenase: leuB.
  4-Methyl-2-oxopentanoate <=> L-Leucine. L-Leucine + 2-Oxoglutarate <=> 4-Methyl-2-oxopentanoate + L-Glutamate (R01090, EC 2.6.1.42). Catalysed by branched-chain amino acid aminotransferase: ilvE.
  4-Methyl-2-oxopentanoate => 3-Methylbutanoyl-CoA. 4-Methyl-2-oxopentanoate + CoA + NAD+ <=> 3-Methylbutanoyl-CoA + CO2 + NADH + H+ (R01651, EC 1.2.1.25). Catalysed by 2-oxoisovalerate dehydrogenase E1 component subunit alpha: bfmBAA; 2-oxoisovalerate dehydrogenase E1 component subunit beta: bfmBAB; dihydrolipoyl dehydrogenase: pdhD, bfmBC; 2-oxoisovalerate dehydrogenase E2 component (dihydrolipoyl transacylase): bfmBB.
  2-(2'-Methylthio)ethylmalic acid <=> 3-(2'-Methylthio)ethylmalic acid (R08620, EC 4.2.1.170). Catalysed by 3-isopropylmalate/(R)-2-methylmalate dehydratase large subunit: leuC.
  Links 2-Oxo-5-methylthiopentanoic acid and Homomethionine. 2-Oxo-5-methylthiopentanoic acid + L-Amino acid <=> Homomethionine + 2-Oxo acid (R08622, EC 2.6.1.-). Catalysed by branched-chain amino acid aminotransferase: ilvE.
  2-(3'-Methylthio)propylmalic acid <=> 3-(3'-Methylthio)propylmalic acid (R08624, EC 4.2.1.170). Catalysed by 3-isopropylmalate/(R)-2-methylmalate dehydratase large subunit: leuC.
  Links 2-Oxo-6-methylthiohexanoic acid and Dihomomethionine. 2-Oxo-6-methylthiohexanoic acid + L-Amino acid <=> Dihomomethionine + 2-Oxo acid (R08626, EC 2.6.1.-). Catalysed by branched-chain amino acid aminotransferase: ilvE.
  2-(4'-Methylthio)butylmalic acid <=> 3-(4'-Methylthio)butylmalic acid (R08628, EC 4.2.1.170). Catalysed by 3-isopropylmalate/(R)-2-methylmalate dehydratase large subunit: leuC.
  2-(5'-Methylthio)pentylmalic acid <=> 3-(5'-Methylthio)pentylmalic acid (R08634, EC 4.2.1.170). Catalysed by 3-isopropylmalate/(R)-2-methylmalate dehydratase large subunit: leuC.
  2-(6'-Methylthio)hexylmalic acid <=> 3-(6'-Methylthio)hexylmalic acid (R08641, EC 4.2.1.170). Catalysed by 3-isopropylmalate/(R)-2-methylmalate dehydratase large subunit: leuC.
  2-(7'-Methylthio)heptylmalic acid <=> 3-(7'-Methylthio)heptylmalic acid (R08645, EC 4.2.1.170). Catalysed by 3-isopropylmalate/(R)-2-methylmalate dehydratase large subunit: leuC.

Modules complete in this genome
  Valine/isoleucine biosynthesis, pyruvate => valine / 2-oxobutanoate => isoleucine (M00019)
  Ornithine biosynthesis, glutamate => ornithine (M00028)
  Citrate cycle, first carbon oxidation, oxaloacetate => 2-oxoglutarate (M00010)
  Leucine biosynthesis, 2-oxoisovalerate => 2-oxoisocaproate (M00432)
  Pyruvate oxidation, pyruvate => acetyl-CoA (M00307)

Related pathways
  Citrate cycle (TCA cycle); Arginine biosynthesis; Alanine, aspartate and glutamate metabolism; Glycine, serine and threonine metabolism; Cysteine and methionine metabolism; Valine, leucine and isoleucine biosynthesis; Lysine biosynthesis; Lysine degradation; Pyruvate metabolism; Propanoate metabolism; Methane metabolism
